menaquinol-4 biosynthesis I in an organism or community that the file does not name
Subsystem of GCA_003315195.1 (dienerlab/2026_strain_course), a genome-scale metabolic model of an organism or community that the file does not name. It holds 3 reactions and 1 gene.

- S-Adenosyl-L-methionine + Demethylphylloquinone → H+ + S-Adenosyl-homocysteine + Vitamin K1 in the cytosol. rxn04674 (EC 2.1.1.163), encoded by QNRV01000002_1_93.
- S-Adenosyl-L-methionine + 2-Demethylmenaquinol 8 → H+ + S-Adenosyl-homocysteine + Menaquinol 8 in the cytosol. S-adenosylmethione:2-demthylmenaquinole methyltransferase (menaquinone 8) (EC 2.1.1.163), encoded by QNRV01000002_1_93.
- S-Adenosyl-L-methionine + 2-[(2E,6E,10E,14E,18E)-3,7,11,15,19,23-hexamethyltetracosa-2,6,10,14,18,22-hexaen-1-yl]naphthalene-1,4-diol → H+ + S-Adenosyl-homocysteine + Menaquinol6 in the cytosol. RXN-9220 (EC 2.1.1.163), encoded by QNRV01000002_1_93.